One subsystem of iECB_1328 (pascalaldo/bigg_models_data), a genome-scale metabolic model of an organism or community that the file does not name: 141 reactions and 78 genes.

reaction | equation | compartment | EC | gene rule | PMID
2',3'-cyclic-nucleotide phosphodiesterase (UMP) (periplasm) | 2',3'-Cyclic UMP + H2O => H+ + 3'-UMP | periplasm | 3.1.4.16 | ECB_04085 | -
3'-nucleotidase (UMP) (periplasm) | H2O + 3'-UMP => Phosphate + Uridine | periplasm | 3.1.3.6 | ECB_04085 | -
2',3'-cyclic-nucleotide phosphodiesterase (CMP) (periplasm) | H2O + 2',3'-Cyclic CMP => H+ + 3'-cmp | periplasm | 3.1.4.16 | ECB_04085 | -
3'-nucleotidase (CMP) (periplasm) | H2O + 3'-cmp => Phosphate + Cytidine | periplasm | 3.1.3.6 | ECB_04085 | -
2',3'-cyclic-nucleotide phosphodiesterase (AMP) (periplasm) | 2',3'-Cyclic AMP + H2O => H+ + 3'-AMP | periplasm | 3.1.4.16 | ECB_04085 | -
3'-nucleotidase (AMP) (periplasm) | H2O + 3'-AMP => Adenosine + Phosphate | periplasm | 3.1.3.6 | ECB_04085 | -
2',3'-cyclic-nucleotide phosphodiesterase (GMP) (periplasm) | H2O + 2',3'-Cyclic GMP => H+ + 3'-GMP | periplasm | 3.1.4.16 | ECB_04085 | -
3'-nucleotidase (GMP) (periplasm) | H2O + 3'-GMP => Phosphate + Guanosine | periplasm | 3.1.3.6 | ECB_04085 | -
adenylate kinase | ATP + AMP <=> 2 ADP | cytosol | 2.7.4.3 | ECB_00425 | -
adentylate kinase (GTP) | GTP + AMP <=> ADP + GDP | cytosol | 2.7.4.10, 2.7.4.4 | ECB_00425 | -
adenylate cyclase | ATP => cAMP + Diphosphate | cytosol | 4.6.1.1 | ECB_03681 | -
3',5'-cyclic-nucleotide phosphodiesterase | cAMP + H2O => H+ + AMP | cytosol | 3.1.4.17, 3.1.4.53 | ECB_01447 | -
ADPribose diphosphatase | ADPribose + H2O => 2 H+ + AMP + alpha-D-Ribose 5-phosphate | cytosol | 3.6.1.13 | ECB_03249 or ECB_02906 | -
AMP nucleosidase | H2O + AMP => Adenine + alpha-D-Ribose 5-phosphate | cytosol | 3.2.2.4 | ECB_01894 | -
adenine deaminase | H+ + Adenine + H2O => Ammonium + Hypoxanthine | cytosol | 3.5.4.2 | ECB_03549 | -
hypoxanthine dehydrogenase | H2O + NAD+ + Hypoxanthine => H+ + NADH + Xanthine | cytosol | 1.17.1.4 | ECB_02699 and ECB_02700 and ECB_02701 | -
xanthine dehydrogenase | H2O + NAD+ + Xanthine => H+ + Urate + NADH | cytosol | 1.17.1.4 | ECB_02699 and ECB_02700 and ECB_02701 | -
xanthine phosphoribosyltransferase | Xanthine + 5-Phospho-alpha-D-ribose 1-diphosphate => Xanthosine 5'-phosphate + Diphosphate | cytosol | 2.4.2.22, 2.4.2.8 | ECB_00233 | -
5'-nucleotidase (XMP) | Xanthosine 5'-phosphate + H2O => Xanthosine + Phosphate | cytosol | 3.1.3.5 | ECB_02594 | -
Xanthosine hydrolase | Xanthosine + H2O => D-Ribose + Xanthine | cytosol | 3.2.2.1 | ECB_00034 | -
purine nucleoside phosphorylase Xanthosine | Xanthosine + Phosphate <=> Xanthine + alpha-D-Ribose 1-phosphate | cytosol | 2.4.2.-, 2.4.2.1 | xapA | -
purine-nucleoside phosphorylase (Adenosine) | Phosphate + Adenosine <=> Adenine + alpha-D-Ribose 1-phosphate | cytosol | 2.4.2.1 | ECB_04260 | -
adenine phosphoribosyltransferase | Adenine + 5-Phospho-alpha-D-ribose 1-diphosphate => Diphosphate + AMP | cytosol | 2.4.2.7, 2.4.2.8 | ECB_00420 | -
purine-nucleoside phosphorylase (Deoxyadenosine) | Phosphate + Deoxyadenosine <=> 2-Deoxy-D-ribose 1-phosphate + Adenine | cytosol | 2.4.2.1 | ECB_04260 | -
deoxyuridine phosphorylase | Phosphate + Deoxyuridine <=> 2-Deoxy-D-ribose 1-phosphate + Uracil | cytosol | 2.4.2.1, 2.4.2.2, 2.4.2.3 | ECB_04258 or ECB_04260 | -
purine-nucleoside phosphorylase (Deoxyguanosine) | Deoxyguanosine + Phosphate <=> 2-Deoxy-D-ribose 1-phosphate + Guanine | cytosol | 2.4.2.1, 2.4.2.4 | ECB_04260 | -
purine-nucleoside phosphorylase (Deoxyinosine) | Deoxyinosine + Phosphate <=> 2-Deoxy-D-ribose 1-phosphate + Hypoxanthine | cytosol | 2.4.2.1, 2.4.2.4 | ECB_04260 | -
thymidine phosphorylase | Phosphate + Thymidine <=> 2-Deoxy-D-ribose 1-phosphate + Thymine | cytosol | 2.4.2.2, 2.4.2.4 | ECB_04258 | -
hypoxanthine phosphoribosyltransferase (Hypoxanthine) | 5-Phospho-alpha-D-ribose 1-diphosphate + Hypoxanthine => IMP + Diphosphate | cytosol | 2.4.2.8 | ECB_00233 or ECB_00124 | -
5'-nucleotidase (IMP) | H2O + IMP => Phosphate + Inosine | cytosol | 3.1.3.5, 3.1.3.99 | ECB_02594 | -
Inosine hydrolase | H2O + Inosine => D-Ribose + Hypoxanthine | cytosol | 3.2.2.1, 3.2.2.2, 3.2.2.8 | ECB_00034 | -
purine-nucleoside phosphorylase (Inosine) | Phosphate + Inosine <=> Hypoxanthine + alpha-D-Ribose 1-phosphate | cytosol | 2.4.2.1, 2.4.2.15 | ECB_04260 | -
purine-nucleoside phosphorylase (Guanosine) | Phosphate + Guanosine <=> alpha-D-Ribose 1-phosphate + Guanine | cytosol | 2.4.2.1, 2.4.2.15 | ECB_04260 | -
guanine deaminase | H+ + H2O + Guanine => Ammonium + Xanthine | cytosol | 3.5.4.3 | ECB_02716 | -
guanine phosphoribosyltransferase | 5-Phospho-alpha-D-ribose 1-diphosphate + Guanine => GMP + Diphosphate | cytosol | 2.4.2.22, 2.4.2.7, 2.4.2.8 | ECB_00233 or ECB_00124 | -
guanylate kinase (GMP:ATP) | GMP + ATP <=> ADP + GDP | cytosol | 2.7.4.8 | ECB_03505 | -
5'-nucleotidase (GMP) | H2O + GMP => Phosphate + Guanosine | cytosol | 3.1.3.5 | ECB_02594 | -
guanosine kinase | Guanosine + ATP => H+ + GMP + ADP | cytosol | 2.7.1.73 | ECB_00428 | -
pyrimidine-nucleoside phosphorylase (uracil) | Phosphate + Uridine <=> Uracil + alpha-D-Ribose 1-phosphate | cytosol | 2.4.2.2, 2.4.2.3 | ECB_03718 | -
dihydrouracil dehydrogenase (NAD) | 5,6-dihydrouracil + NAD+ <=> H+ + Uracil + NADH | cytosol | 1.3.1.1 | ECB_02076 and ECB_02075 | -
pyrimidine oxygenase | H+ + O2 + Uracil + NADH => Ureidoacrylate peracid + NAD+ | cytosol | - | ECB_01015 and ECB_01010 | -
peroxyureidoacrylate hydrolase | Ureidoacrylate peracid + H2O => H+ + Peroxyaminoacrylate + Carbamate | cytosol | 3.5.1.110 | ECB_01014 | -
carbamate deaminase | 2 H+ + Carbamate => Ammonium + CO2 | cytosol | 3.5.1.110, 4.2.1.104 | none (spontaneous) | -
peroxyaminoacrylate reductase | Peroxyaminoacrylate + NADH => 3-Aminoacrylate + H2O + NAD+ | cytosol | - | ECB_01013 | -
3-aminoacrylate hydrolase | H+ + H2O + 3-Aminoacrylate => Malonate semialdehyde + Ammonium | cytosol | 3.5.1.- | ECB_01012 | -
malonic semialdehyde reductase | H+ + Malonate semialdehyde + NADPH => 3-Hydroxypropanoate + NADP+ | cytosol | 1.1.1.-, 1.1.1.298 | ECB_01011 or ECB_01498 | -
uracil phosphoribosyltransferase | Uracil + 5-Phospho-alpha-D-ribose 1-diphosphate => UMP + Diphosphate | cytosol | 2.4.2.9 | ECB_02390 | -
5'-nucleotidase (UMP) | H2O + UMP => Phosphate + Uridine | cytosol | 3.1.3.5 | ECB_02594 or ECB_04249 | -
uridine kinase (GTP:Uridine) | GTP + Uridine => H+ + UMP + GDP | cytosol | 2.7.1.48 | ECB_01972 | -
UMP kinase | UMP + ATP <=> UDP + ADP | cytosol | 2.7.4.14, 2.7.4.22, 2.7.4.4 | ECB_00914 or ECB_00169 | -
insosine kinase | Inosine + ATP => H+ + IMP + ADP | cytosol | 2.7.1.73 | ECB_00428 | -
Ap4A synthetase | H+ + 2 ATP => P1,P4-Bis(5'-adenosyl) tetraphosphate + Diphosphate | cytosol | 2.7.7 | ECB_02722 | -
Ap4A hydrolase | H2O + P1,P4-Bis(5'-adenosyl) tetraphosphate => 2 H+ + 2 ADP | cytosol | 3.6.1.41 | ECB_00053 | -
Ap5A hydrolase | H2O + P1,P5-Bis(5'-adenosyl) pentaphosphate => 2 H+ + ATP + ADP | cytosol | 3.6.1.61 | ECB_00053 | -
ATP amine hydrolysis (spontaneous) | H+ + H2O + ATP => ITP + Ammonium | cytosol | 3.5.4.17, 3.5.4.18 | none (spontaneous) | -
adentylate kinase (ITP) | ITP + AMP <=> ADP + IDP | cytosol | - | ECB_00425 | -
nucleoside-triphosphatase (ITP) | H2O + ITP => H+ + IDP + Phosphate | cytosol | 3.6.1, 3.6.1.5 | ECB_04031 or ECB_04270 | -
Nucleoside triphosphate pyrophosphorylase (itp) | H2O + ITP => H+ + Diphosphate + IMP | cytosol | 3.6.1.-, 3.6.1.8, 3.6.1.9 | ECB_02784 | -
CMP nucleosidase | CMP + H2O => alpha-D-Ribose 5-phosphate + Cytosine | cytosol | 3.2.2.10 | - | -
Cytosine deaminase | H+ + Cytosine + H2O => Uracil + Ammonium | cytosol | 3.5.4.1 | ECB_00291 | -
cytidylate kinase (CMP) | CMP + ATP <=> CDP + ADP | cytosol | 2.7.4.14, 2.7.4.25 | ECB_00914 | -
nucleoside-diphosphate kinase (ATP:CDP) | CDP + ATP <=> CTP + ADP | cytosol | 2.7.4.6 | ECB_02410 or ECB_00425 | -
nucleoside-triphosphatase (CTP) | H2O + CTP => H+ + Phosphate + CDP | cytosol | 3.6.1.15, 3.6.1.5 | ECB_04031 | -
ribonucleoside-diphosphate reductase (CDP) | CDP + Reduced thioredoxin => H2O + dCDP + Oxidized thioredoxin | cytosol | 1.17.4.1 | ((ECB_02160 and ECB_02161) and ECB_03659) or ((ECB_02160 and ECB_02161) and ECB_02476) | -
cytidylate kinase (dCMP) | dCMP + ATP <=> dCDP + ADP | cytosol | 2.7.4.13, 2.7.4.14, 2.7.4.25 | ECB_00914 | -
nucleoside-diphosphate kinase (ATP:dCDP) | dCDP + ATP <=> dCTP + ADP | cytosol | 2.7.4.6 | ECB_00425 or ECB_02410 | -
dCTP deaminase | H+ + dCTP + H2O => dUTP + Ammonium | cytosol | 3.5.4.13 | ECB_01971 | -
dUTP diphosphatase | dUTP + H2O => H+ + dUMP + Diphosphate | cytosol | 3.6.1.-, 3.6.1.23, 3.6.1.9 | ECB_03497 or ECB_02177 | -
5'-nucleotidase (dUMP) | H2O + dUMP => Deoxyuridine + Phosphate | cytosol | 3.1.3.5, 3.1.3.89 | ECB_02216 or ECB_02594 or ECB_04249 | -
deoxyuridine kinase (ATP:Deoxyuridine) | Deoxyuridine + ATP => H+ + dUMP + ADP | cytosol | 2.7.1.145, 2.7.1.21 | ECB_01214 | -
thymidylate synthase | 5,10-Methylenetetrahydrofolate + dUMP => 7,8-Dihydrofolate + dTMP | cytosol | 2.1.1.45 | ECB_02675 | -
dTMP kinase | dTMP + ATP <=> dTDP + ADP | cytosol | 2.7.4.12, 2.7.4.13, 2.7.4.9 | ECB_01094 | -
nucleoside-diphosphate kinase (ATP:dTDP) | dTDP + ATP <=> ADP + dTTP | cytosol | 2.7.4.6 | ECB_00425 or ECB_02410 | -
Nucleoside triphosphate pyrophosphorylase (dttp) | H2O + dTTP => H+ + dTMP + Diphosphate | cytosol | 3.6.1.19, 3.6.1.9 | ECB_02626 or ECB_02177 | -
5'-nucleotidase (dTMP) | dTMP + H2O => Phosphate + Thymidine | cytosol | 3.1.3.35, 3.1.3.5, 3.1.3.89 | ECB_02216 or ECB_02594 or ECB_04249 | -
thymidine kinase (ATP:thymidine) | Thymidine + ATP => H+ + dTMP + ADP | cytosol | 2.7.1.145, 2.7.1.21 | ECB_01214 | -
uridylate kinase dUMP | dUMP + ATP <=> ADP + dUDP | cytosol | 2.7.4.13, 2.7.4.4, 2.7.4.9 | ECB_00169 | -
nucleoside-diphosphate kinase (ATP:dUDP) | dUDP + ATP <=> dUTP + ADP | cytosol | 2.7.4.6 | ECB_02410 or ECB_00425 | -
Nucleoside triphosphate pyrophosphorylase (dctp) | dCTP + H2O => H+ + Diphosphate + dCMP | cytosol | 3.6.1.12, 3.6.1.65, 3.6.1.9 | ECB_02626 or ECB_02177 or ECB_01728 | -
5'-nucleotidase (dCMP) | H2O + dCMP => Phosphate + Deoxycytidine | cytosol | 3.1.3.5, 3.1.3.89 | ECB_02594 or ECB_02216 | -
deoxycytidine deaminase | H+ + H2O + Deoxycytidine => Deoxyuridine + Ammonium | cytosol | 3.5.4.5 | ECB_02072 | -
ribonucleoside-diphosphate reductase (CDP) (glutaredoxin) | CDP + glutaredoxin (reduced) => glutaredoxin (oxidized) + dCDP + H2O | cytosol | - | (ECB_00854 and (ECB_02531 and ECB_02532)) or (ECB_03468 and (ECB_02531 and ECB_02532)) or (ECB_01624 and (ECB_02531 and ECB_02532)) or (ECB_01060 and (ECB_02531 and ECB_02532)) | -
Nucleoside triphosphate pyrophosphorylase (ctp) | H2O + CTP => CMP + H+ + Diphosphate | cytosol | 3.6.1.65, 3.6.1.8, 3.6.1.9 | ECB_01728 or ECB_02626 | -
ribonucleoside-triphosphate reductase (CTP) (flavodoxin) | 2 H+ + 2 Flavodoxin reduced + CTP => dCTP + H2O + 2 flavodoxin semi oxidized | cytosol | - | (ECB_00641 and ECB_03809 and ECB_04106 and ECB_04105) or (ECB_02727 and ECB_03809 and ECB_04106 and ECB_04105) or (ECB_00641 and ECB_04106) or (ECB_02727 and ECB_04106) | -
Gp4G hydrolase | H2O + P1,P4-Bis(5'-guanosyl) tetraphosphate => 2 H+ + 2 GDP | cytosol | - | ECB_00053 | -
GTP amine hydrolysis (spontaneous) | GTP + H+ + H2O => XTP + Ammonium | cytosol | - | none (spontaneous) | -
nucleoside-triphosphatase (XTP) | H2O + XTP => H+ + XDP + Phosphate | cytosol | 3.6.1 | ECB_04270 | -
Nucleoside triphosphate pyrophosphorylase (xtp) | H2O + XTP => H+ + Xanthosine 5'-phosphate + Diphosphate | cytosol | 3.6.1.-, 3.6.1.66 | ECB_02784 | -
guanylate cyclase | GTP => 3',5'-Cyclic GMP + Diphosphate | cytosol | 4.6.1.1, 4.6.1.2 | - | -
3',5'-cyclic-nucleotide phosphodiesterase | H2O + 3',5'-Cyclic GMP => H+ + GMP | cytosol | 3.1.4.17, 3.1.4.35 | ECB_01447 | -
nucleoside-diphosphate kinase (ATP:GDP) | ATP + GDP <=> GTP + ADP | cytosol | 2.7.4.6 | ECB_00425 or ECB_02410 | -
nucleoside-diphosphate kinase (ATP:UDP) | UDP + ATP <=> UTP + ADP | cytosol | 2.7.4.6 | ECB_00425 or ECB_02410 | -
Nucleoside triphosphate pyrophosphorylase (utp) | H2O + UTP => H+ + UMP + Diphosphate | cytosol | 3.6.1.8, 3.6.1.9 | ECB_02626 | -
ribonucleoside-triphosphate reductase (UTP) (flavodoxin) | 2 H+ + 2 Flavodoxin reduced + UTP => dUTP + H2O + 2 flavodoxin semi oxidized | cytosol | - | (ECB_00641 and ECB_03809 and ECB_04106 and ECB_04105) or (ECB_02727 and ECB_03809 and ECB_04106 and ECB_04105) or (ECB_00641 and ECB_04106) or (ECB_02727 and ECB_04106) | -
nicotinate-nucleotide adenylyltransferase | Nicotinate D-ribonucleotide + H+ + ATP <=> Deamino-NAD+ + Diphosphate | cytosol | 2.7.7.1, 2.7.7.18 | ECB_00608 | -
5'-nucleotidase (XMP) | Xanthosine 5'-phosphate + H2O => Phosphate + Xanthosine | periplasm | 3.1.3.5 | ECB_00431 or ECB_03927 | -
5'-nucleotidase (IMP) | H2O + IMP => Inosine + Phosphate | periplasm | 3.1.3.5, 3.1.3.99 | ECB_00431 or ECB_03927 | -
5'-nucleotidase (dIMP) (periplasm) | H2O + dIMP => Phosphate + Deoxyinosine | periplasm | - | ECB_00431 or ECB_03927 | -
5'-nucleotidase (dUMP) | H2O + dUMP => Phosphate + Deoxyuridine | periplasm | 3.1.3.5, 3.1.3.89 | ECB_00431 or ECB_03927 | -
5'-nucleotidase (UMP) | H2O + UMP => Phosphate + Uridine | periplasm | 3.1.3.5 | ECB_00431 or ECB_03927 | -
5'-nucleotidase (dCMP) | H2O + dCMP => Phosphate + Deoxycytidine | periplasm | 3.1.3.5, 3.1.3.89 | ECB_00431 or ECB_03927 | -
5'-nucleotidase (CMP) | CMP + H2O => Phosphate + Cytidine | cytosol | 3.1.3.5, 3.1.3.91 | ECB_02594 | -
cytidine deaminase | H+ + Cytidine + H2O => Uridine + Ammonium | cytosol | 3.5.4.5 | ECB_02072 | -
cytidine kinase (GTP) | GTP + Cytidine => CMP + H+ + GDP | cytosol | 2.7.1.213, 2.7.1.48 | ECB_01972 | -
5'-nucleotidase (CMP) | H2O + CMP => Phosphate + Cytidine | periplasm | 3.1.3.5, 3.1.3.91 | ECB_00431 or ECB_03927 | -
5'-nucleotidase (dTMP) | dTMP + H2O => Phosphate + Thymidine | periplasm | 3.1.3.35, 3.1.3.5, 3.1.3.89 | ECB_00431 or ECB_03927 | -
5'-nucleotidase (dAMP) | H2O + dAMP => Phosphate + Deoxyadenosine | periplasm | 3.1.3.5, 3.1.3.89 | ECB_00431 or ECB_03927 | -
5'-nucleotidase (AMP) | H2O + AMP => Phosphate + Adenosine | cytosol | 3.1.3.5 | ECB_02594 | -
Adenosine deaminase | H+ + Adenosine + H2O => Inosine + Ammonium | cytosol | 3.5.4.4 | ECB_01592 | -
adenosine kinase | Adenosine + ATP => H+ + ADP + AMP | cytosol | 2.7.1.20, 2.7.1.74 | ECB_00425 | -
5'-nucleotidase (AMP) | AMP + H2O => Adenosine + Phosphate | periplasm | 3.1.3.5 | ECB_00431 or ECB_03927 | -
5'-nucleotidase (dGMP) | H2O + dGMP => Phosphate + Deoxyguanosine | periplasm | 3.1.3.5, 3.1.3.89 | ECB_00431 or ECB_03927 | -
5'-nucleotidase (GMP) | GMP + H2O => Phosphate + Guanosine | periplasm | 3.1.3.5 | ECB_00431 or ECB_03927 | -
nucleoside-triphosphatase (ATP) | H2O + ATP => H+ + Phosphate + ADP | cytosol | 3.6.1.15, 3.6.1.3, 3.6.1.5 | ECB_00616 or ECB_04031 | -
nucleoside-triphosphatase (GTP) | GTP + H2O => H+ + Phosphate + GDP | cytosol | 3.6.1.15, 3.6.1.5, 3.6.5.1 | ECB_04031 | -
nucleoside-triphosphatase (GTP) (periplasm) | H2O + GTP => H+ + Phosphate + GDP | periplasm | 3.6.1.15, 3.6.1.5, 3.6.5.1 | ECB_00983 | -
Nucleoside triphosphate pyrophosphorylase (gtp) | GTP + H2O => H+ + GMP + Diphosphate | cytosol | 3.6.1.-, 3.6.1.8, 3.6.1.9 | ECB_00100 or ECB_02626 | -
Nucleoside triphosphate pyrophosphorylase (atp) | H2O + ATP => H+ + Diphosphate + AMP | cytosol | 3.6.1.8, 3.6.1.9 | ECB_02626 | -
Nucleoside triphosphate tripolyhydrolase | GTP + H2O => Inorganic triphosphate + Guanosine | cytosol | - | ECB_00159 | -
ribonucleoside-diphosphate reductase (ADP) | Reduced thioredoxin + ADP => H2O + dADP + Oxidized thioredoxin | cytosol | 1.17.4.1 | ((ECB_02160 and ECB_02161) and ECB_02476) or ((ECB_02160 and ECB_02161) and ECB_03659) | -
deoxyadenylate kinase | ATP + dAMP <=> ADP + dADP | cytosol | 2.7.4.11, 2.7.4.13, 2.7.4.3 | ECB_00425 | -
nucleoside-diphosphate kinase (ATP:dADP) | dADP + ATP <=> dATP + ADP | cytosol | 2.7.4.6 | ECB_00425 or ECB_02410 | -
dATP amine hydrolysis (spontaneous) | H+ + H2O + dATP => dITP + Ammonium | cytosol | - | none (spontaneous) | -
nucleoside-triphosphatase (dITP) | dITP + H2O => H+ + Phosphate + dIDP | cytosol | - | ECB_04270 | -
Nucleoside triphosphate pyrophosphorylase (ditp) | dITP + H2O => H+ + dIMP + Diphosphate | cytosol | 3.6.1.-, 3.6.1.66 | ECB_02784 | -
5'-nucleotidase (dIMP) | dIMP + H2O => Phosphate + Deoxyinosine | cytosol | - | ECB_02216 or ECB_02594 | -
Nucleoside triphosphate pyrophosphorylase (datp) | H2O + dATP => H+ + dAMP + Diphosphate | cytosol | 3.6.1.19, 3.6.1.9 | ECB_02626 or ECB_01836 | -
5'-nucleotidase (dAMP) | dAMP + H2O => Phosphate + Deoxyadenosine | cytosol | 3.1.3.5, 3.1.3.89 | ECB_02216 or ECB_02594 | -
Deoxyadenosine deaminase | H+ + H2O + Deoxyadenosine => Deoxyinosine + Ammonium | cytosol | 3.5.4.4 | ECB_01592 | -
ribonucleoside-diphosphate reductase (ADP) (glutaredoxin) | glutaredoxin (reduced) + ADP => H2O + glutaredoxin (oxidized) + dADP | cytosol | - | (ECB_01060 and (ECB_02531 and ECB_02532)) or (ECB_03468 and (ECB_02531 and ECB_02532)) or (ECB_01624 and (ECB_02531 and ECB_02532)) or (ECB_00854 and (ECB_02531 and ECB_02532)) | -
ribonucleoside-diphosphate reductase (GDP) | Reduced thioredoxin + GDP => H2O + dGDP + Oxidized thioredoxin | cytosol | 1.17.4.1 | ((ECB_02160 and ECB_02161) and ECB_03659) or ((ECB_02160 and ECB_02161) and ECB_02476) | -
deoxyguanylate kinase (dGMP:ATP) | ATP + dGMP <=> dGDP + ADP | cytosol | 2.7.4.12, 2.7.4.13, 2.7.4.8 | ECB_03505 | -
nucleoside-diphosphate kinase (ATP:dGDP) | dGDP + ATP <=> dGTP + ADP | cytosol | 2.7.4.6 | ECB_00425 or ECB_02410 | -
Nucleoside triphosphate pyrophosphorylase (dgtp) | dGTP + H2O => H+ + dGMP + Diphosphate | cytosol | 3.6.1.-, 3.6.1.19, 3.6.1.9 | ECB_00100 or ECB_02626 | -
5'-nucleotidase (dGMP) | H2O + dGMP => Deoxyguanosine + Phosphate | cytosol | 3.1.3.5, 3.1.3.89 | ECB_02216 or ECB_02594 | -
Nucleoside triphosphate tripolyhydrolase | dGTP + H2O => Deoxyguanosine + Inorganic triphosphate | cytosol | 3.1.5.1 | ECB_00159 | -
ribonucleoside-diphosphate reductase (GDP) (glutaredoxin) | glutaredoxin (reduced) + GDP => glutaredoxin (oxidized) + H2O + dGDP | cytosol | - | (ECB_00854 and (ECB_02531 and ECB_02532)) or (ECB_03468 and (ECB_02531 and ECB_02532)) or (ECB_01060 and (ECB_02531 and ECB_02532)) or (ECB_01624 and (ECB_02531 and ECB_02532)) | -
ribonucleoside-diphosphate reductase (UDP) | UDP + Reduced thioredoxin => dUDP + H2O + Oxidized thioredoxin | cytosol | 1.17.4.1 | ((ECB_02160 and ECB_02161) and ECB_03659) or ((ECB_02160 and ECB_02161) and ECB_02476) | -
ribonucleoside-diphosphate reductase (UDP) (glutaredoxin) | UDP + glutaredoxin (reduced) => dUDP + glutaredoxin (oxidized) + H2O | cytosol | - | (ECB_00854 and (ECB_02531 and ECB_02532)) or (ECB_01060 and (ECB_02531 and ECB_02532)) or (ECB_03468 and (ECB_02531 and ECB_02532)) or (ECB_01624 and (ECB_02531 and ECB_02532)) | -
ribonucleoside-triphosphate reductase (ATP) (flavodoxin) | 2 H+ + 2 Flavodoxin reduced + ATP => 2 flavodoxin semi oxidized + H2O + dATP | cytosol | - | (ECB_00641 and ECB_03809 and ECB_04106 and ECB_04105) or (ECB_02727 and ECB_03809 and ECB_04106 and ECB_04105) or (ECB_00641 and ECB_04106) or (ECB_02727 and ECB_04106) | -
ribonucleoside-triphosphate reductase (GTP) (flavodoxin) | GTP + 2 H+ + 2 Flavodoxin reduced => H2O + 2 flavodoxin semi oxidized + dGTP | cytosol | - | (ECB_00641 and ECB_03809 and ECB_04106 and ECB_04105) or (ECB_02727 and ECB_03809 and ECB_04106 and ECB_04105) or (ECB_00641 and ECB_04106) or (ECB_02727 and ECB_04106) | -

Genes: ECB_04085, ECB_01012, ECB_01592, ECB_03549, ECB_00425, ECB_03681, ECB_03249, ECB_02906, ECB_00420, ECB_01894, ECB_00053, ECB_02722, ECB_00291, ECB_02072, ECB_01972, ECB_00914, ECB_01971, ECB_03505, ECB_01094, ECB_02076, ECB_02075, ECB_01214, ECB_04258, ECB_04260, ECB_03497, ECB_02177, ECB_00428, ECB_02716, ECB_00233, ECB_00124, ECB_02699, ECB_02700, ECB_02701, ECB_00034, ECB_01011, ECB_01498, ECB_02410, ECB_00608, ECB_02216, ECB_02594, ECB_04249, ECB_00431, ECB_03927, ECB_00616, ECB_04031, ECB_04270, ECB_00983, ECB_00100, ECB_02626, ECB_02784, ECB_01728, ECB_01836, ECB_00159, ECB_01447, ECB_01013, ECB_03718, ECB_01015, ECB_01010, ECB_02160, ECB_02161, ECB_02476, ECB_03659, ECB_01060, ECB_02531, ECB_02532, ECB_03468, ECB_01624, ECB_00854, ECB_00641, ECB_03809, ECB_04106, ECB_04105, ECB_02727, ECB_02675, ECB_00169, ECB_02390, ECB_01014, xapA

Subsystem: Nucleotide Salvage Pathway